One subsystem of 1852362.3 (emmamglass/ProbioticsAndWomensHealth), a genome-scale metabolic model of Bacteroides ihuae: 4 reactions and 1 gene.
The model file names no subsystems; reactions are grouped by the subsystem or pathway that their identifiers have in BiGG, VMH, KEGG or MetaCyc, so a group may be only a fragment of its pathway.

reaction | equation | compartment | EC | gene rule | PMID
(-)-Limonene,NADPH:oxygen oxidoreductase (6-hydroxylating) | NADPH + O2 + H+ + Limonene => (-)-trans-Carveol + H2O + NADP | cytosol | 1.14.13.48 | ag:AAC25032 | -
Carveol Dehydrogenase | NADP + (-)-trans-Carveol <=> Carvol + NADPH + H+ | cytosol | 1.1.1.243 | ag:AAC25032 | -
(-)-Limonene,NADPH:oxygen oxidoreductase (7-hydroxylating) | NADPH + O2 + H+ + Limonene => Perillyl alcohol + H2O + NADP | cytosol | 1.14.13.49 | ag:AAC25032 | -
Geranyl-Diphosphate Diphosphate-Lyase [Cyclizing, (-)-Endo-Fenchol-Forming] | H2O + Geranyldiphosphate <=> Fenchyl alcohol + PPi + H+ | cytosol | 4.2.3.10 | - | -

Subsystem: Monoterpenoid biosynthesis